One subsystem of AGORA2 Staphylococcus aureus subsp aureus C101, a genome-scale metabolic model of Staphylococcus aureus subsp aureus C101, version 2.01: 3 reactions and 4 genes.

1. prephenate dehydrogenase, EC 1.3.1.12
   Nicotinamide adenine dinucleotide + Prephenate → 3-(4-hydroxyphenyl)pyruvate + Carbon dioxide + Nicotinamide adenine dinucleotide - reduced  (cytosol)
   Genes: 585149.6.1470_15.peg

2. Tyrosine Transaminase, EC 2.6.1.1, 2.6.1.5, 2.6.1.57, 2.6.1.9
   2-Oxoglutarate + L-tyrosine ⇌ 3-(4-hydroxyphenyl)pyruvate + L-glutamate  (cytosol)
   Genes: 585149.6.2117_21.peg or 585149.6.860_17.peg

3. PrephenateNADP+ oxidoreductase(decarboxylating), EC 1.3.1.13
   Nicotinamide adenine dinucleotide phosphate + Prephenate → 3-(4-hydroxyphenyl)pyruvate + Carbon dioxide + Nicotinamide adenine dinucleotide phosphate - reduced  (cytosol)
   Genes: SARG_RS11500

Genes: 585149.6.1470_15.peg, SARG_RS11500, 585149.6.2117_21.peg, 585149.6.860_17.peg

Subsystem: Tyrosine metabolism